One subsystem of Model Exported from COBRA Toolbox (pwendering/COMMIT), a genome-scale metabolic model of an organism or community that the file does not name: 249 reactions and 197 genes (part 2 of 2).
The model file names no subsystems; reactions are grouped by the subsystem or pathway that their identifiers have in BiGG, VMH, KEGG or MetaCyc, so a group may be only a fragment of its pathway.

reaction | equation | compartment | EC | gene rule | PMID
MNXR99502_e | H2O [cytosol] + GTP [cytosol] + Fe2+ [extracellular space] -> H+ [cytosol] + Fe2+ [cytosol] + GDP [cytosol] + Phosphate [cytosol] | several | - | Soil802|Soil802.peg.3108 | -
MNXR100657_e | H2O [cytosol] + ATP [cytosol] + Potassium [extracellular space] -> H+ [cytosol] + ADP [cytosol] + Phosphate [cytosol] + Potassium [cytosol] | several | - | Soil802|Soil802.peg.1282 or (Soil802|Soil802.peg.1282 and Soil802|Soil802.peg.1283 and Soil802|Soil802.peg.1284) | -
MNXR100950_e | Potassium [extracellular space] -> Potassium [cytosol] | several | - | Soil802|Soil802.peg.1795 or Soil802|Soil802.peg.265 | -
MNXR100951_e | H+ [extracellular space] + Potassium [extracellular space] -> H+ [cytosol] + Potassium [cytosol] | several | - | Soil802|Soil802.peg.266 | -
MNXR138655_e | Nickel [cytosol] + H+ [extracellular space] + Potassium [extracellular space] -> H+ [cytosol] + Potassium [cytosol] + Nickel [extracellular space] | several | - | Soil802|Soil802.peg.1850 | -
MNXR134803_e | H2O [cytosol] + ATP [cytosol] + Nickel [extracellular space] -> H+ [cytosol] + Nickel [cytosol] + ADP [cytosol] + Phosphate [cytosol] | several | - | Soil802|Soil802.peg.1068 or Soil802|Soil802.peg.3034 or (Soil802|Soil802.peg.3327 and Soil802|Soil802.peg.3329 and Soil802|Soil802.peg.3330) | -
MNXR135901_e | Nickel [cytosol] + H+ [extracellular space] -> H+ [cytosol] + Nickel [extracellular space] | several | - | Soil802|Soil802.peg.1850 | -
MNXR105279_e | Zinc [cytosol] + H+ [extracellular space] + Potassium [extracellular space] -> H+ [cytosol] + Potassium [cytosol] + Zinc [extracellular space] | several | - | Soil802|Soil802.peg.1850 | -
MNXR105281_e | H2O [cytosol] + ATP [cytosol] + Zinc [extracellular space] -> H+ [cytosol] + Zinc [cytosol] + ADP [cytosol] + Phosphate [cytosol] | several | - | Soil802|Soil802.peg.1068 or Soil802|Soil802.peg.3087 or Soil802|Soil802.peg.3579 or Soil802|Soil802.peg.565 | -
MNXR105278_e | Zinc [cytosol] + H+ [extracellular space] -> H+ [cytosol] + Zinc [extracellular space] | several | - | Soil802|Soil802.peg.1850 | -
MNXR96136_c | ADP [cytosol] + Phosphate [cytosol] + 4 H+ [extracellular space] <-> 3 H+ [cytosol] + H2O [cytosol] + ATP [cytosol] | several | - | Soil802|Soil802.peg.1941 and Soil802|Soil802.peg.1942 and Soil802|Soil802.peg.1945 and Soil802|Soil802.peg.1944 and Soil802|Soil802.peg.1943 and Soil802|Soil802.peg.1937 | -
MNXR138190_c | 6 H+ [cytosol] + 0.5 O2 [cytosol] + 2 Cytochrome c2 plus [cytosol] <-> H2O [cytosol] + 4 H+ [extracellular space] + 2 Ferricytochrome c C42H52FeN8O6S2 [cytosol] | several | - | Soil802|Soil802.peg.181 and Soil802|Soil802.peg.190 and Soil802|Soil802.peg.182 | -
MNXR96965_e | 2 H+ [cytosol] + Ubiquinol [cytosol] + 2 Ferricytochrome c C42H52FeN8O6S2 [cytosol] -> Ubiquinone [cytosol] + 2 H+ [extracellular space] + 2 Ferrocytochrome c C42H53FeN8O6S2 [cytosol] | several | - | Soil802|Soil802.peg.187 and Soil802|Soil802.peg.188 and Soil802|Soil802.peg.189 | -
export_MNXM1063 | 2-Deoxy-D-ribose 1-phosphate [cytosol] -> MNXM1063 [extracellular space] | several | - | - | -
export_MNXM10881 | Carbon monoxide [cytosol] -> Carbon monoxide [extracellular space] | several | - | - | -
export_MNXM11 | Diphosphate [cytosol] -> PPi [extracellular space] | several | - | - | -
export_MNXM132 | Dimethylallyl diphosphate [cytosol] -> MNXM132 [extracellular space] | several | - | - | -
export_MNXM138 | Carbamoyl phosphate [cytosol] -> MNXM138 [extracellular space] | several | - | - | -
export_MNXM13 | CO2 [cytosol] -> CO2 [extracellular space] | several | - | - | -
export_MNXM146119 | Ammonium hydroxide [cytosol] -> MNXM146119 [extracellular space] | several | - | - | -
export_MNXM15 | Ammonium [cytosol] -> Ammonium [extracellular space] | several | - | - | -
export_MNXM195 | H2 [cytosol] -> MNXM195 [extracellular space] | several | - | - | -
export_MNXM1 | H+ [cytosol] -> H+ [extracellular space] | several | - | - | -
export_MNXM2356 | citraconate [cytosol] -> MNXM2356 [extracellular space] | several | - | - | -
export_MNXM280 | Acetyl phosphate [cytosol] -> MNXM280 [extracellular space] | several | - | - | -
export_MNXM301 | (S)-1-pyrroline-5-carboxylate [cytosol] -> MNXM301 [extracellular space] | several | - | - | -
export_MNXM310 | Methylglyoxal [cytosol] -> MNXM310 [extracellular space] | several | - | - | -
export_MNXM311 | Pyridoxal [cytosol] -> MNXM311 [extracellular space] | several | - | - | -
export_MNXM322 | thiamine [cytosol] -> MNXM322 [extracellular space] | several | - | - | -
export_MNXM356 | Propionate [cytosol] -> MNXM356 [extracellular space] | several | - | - | -
export_MNXM39 | Formate [cytosol] -> MNXM39 [extracellular space] | several | - | - | -
export_MNXM458 | butanoate [cytosol] -> MNXM458 [extracellular space] | several | - | - | -
export_MNXM477 | malonate [cytosol] -> MNXM477 [extracellular space] | several | - | - | -
export_MNXM493 | 3 Aminopropanal [cytosol] -> MNXM493 [extracellular space] | several | - | - | -
export_MNXM4 | O2 [cytosol] -> O2 [extracellular space] | several | - | - | -
export_MNXM6272 | gamma-Amino-gamma-cyanobutanoate [cytosol] -> MNXM6272 [extracellular space] | several | - | - | -
export_MNXM770 | 2,5-dioxopentanoate [cytosol] -> MNXM770 [extracellular space] | several | - | - | -
export_MNXM789 | 2-deoxy-alpha-D-ribose 1-phosphate [cytosol] -> MNXM789 [extracellular space] | several | - | - | -
export_MNXM89612 | Glycerol [cytosol] -> Glycerol [extracellular space] | several | - | - | -
export_MNXM97048 | (4R)-4-hydroxy-2-oxoglutarate [cytosol] -> MNXM97048 [extracellular space] | several | - | - | -
export_MNXM9 | Phosphate [cytosol] -> Phosphate [extracellular space] | several | - | - | -
MNXR95212_e | Acetaldehyde [extracellular space] <-> Acetaldehyde [cytosol] | several | - | none (spontaneous) | -
export_MNXM75 | Acetaldehyde [cytosol] -> Acetaldehyde [extracellular space] | several | - | - | -
MNXR95429_e | H+ [extracellular space] + Acetate [extracellular space] <-> H+ [cytosol] + Acetate [cytosol] | several | - | Soil802|Soil802.peg.1211 | -
MNXR95430_e | Acetate [extracellular space] + Sodium [extracellular space] <-> Acetate [cytosol] + Sodium [cytosol] | several | - | Soil802|Soil802.peg.1211 | -
export_MNXM26 | Acetate [cytosol] -> Acetate [extracellular space] | several | - | - | -
MNXR95424_e | H2O [cytosol] + ATP [cytosol] + R Acetoin C4H8O2 [extracellular space] -> H+ [cytosol] + R Acetoin C4H8O2 [cytosol] + ADP [cytosol] + Phosphate [cytosol] | several | - | Soil802|Soil802.peg.1725 and Soil802|Soil802.peg.1726 and Soil802|Soil802.peg.342 | -
MNXR95425_e | H2O [cytosol] + ATP [cytosol] + R Acetoin C4H8O2 [cytosol] -> H+ [cytosol] + ADP [cytosol] + Phosphate [cytosol] + R Acetoin C4H8O2 [extracellular space] | several | - | Soil802|Soil802.peg.1725 and Soil802|Soil802.peg.1726 and Soil802|Soil802.peg.342 | -
MNXR95703_e | H2O [cytosol] + ATP [cytosol] + L-Alanine [extracellular space] -> H+ [cytosol] + L-Alanine [cytosol] + ADP [cytosol] + Phosphate [cytosol] | several | - | (Soil802|Soil802.peg.1250 and Soil802|Soil802.peg.1252 and Soil802|Soil802.peg.633) or (Soil802|Soil802.peg.1253 and Soil802|Soil802.peg.633 and Soil802|Soil802.peg.634) | -
export_MNXM32 | L-Alanine [cytosol] -> L-Alanine [extracellular space] | several | - | - | -
MNXR126447_e | H2O [cytosol] + ATP [cytosol] + L-Arabinose [extracellular space] -> H+ [cytosol] + L-Arabinose [cytosol] + ADP [cytosol] + Phosphate [cytosol] | several | - | Soil802|Soil802.peg.1147 or Soil802|Soil802.peg.3863 or (Soil802|Soil802.peg.1954 and Soil802|Soil802.peg.920 and Soil802|Soil802.peg.921) | -
MNXR126355_e | L-Arabinose [cytosol] + H+ [extracellular space] -> H+ [cytosol] + L-Arabinose [extracellular space] | several | - | Soil802|Soil802.peg.3126 or Soil802|Soil802.peg.915 | -
MNXR96074_e | H+ [extracellular space] + Arsenate [extracellular space] <-> H+ [cytosol] + Arsenate [cytosol] | several | - | Soil802|Soil802.peg.1565 | -
MNXR96075_e | Arsenate [cytosol] + Sodium [extracellular space] -> Sodium [cytosol] + Arsenate [extracellular space] | several | - | - | -
MNXR96076_c | Arsenate [cytosol] -> Arsenate [extracellular space] | several | - | Soil802|Soil802.peg.3016 | -
MNXR96912_e | H2O [cytosol] + ATP [cytosol] + Chromate [extracellular space] -> H+ [cytosol] + Chromate [cytosol] + ADP [cytosol] + Phosphate [cytosol] | several | - | Soil802|Soil802.peg.3637 | -
MNXR96913_e | Chromate [cytosol] + H+ [extracellular space] -> H+ [cytosol] + Chromate [extracellular space] | several | - | - | -
MNXR96929_e | H+ [extracellular space] + Cytosine [extracellular space] -> H+ [cytosol] + Cytosine [cytosol] | several | - | Soil802|Soil802.peg.1521 | -
export_MNXM761 | Cytosine [cytosol] -> Cytosine [extracellular space] | several | - | - | -
MNXR96952_e | H2O [cytosol] + ATP [cytosol] + Cu2+ [extracellular space] -> H+ [cytosol] + Cu2+ [cytosol] + ADP [cytosol] + Phosphate [cytosol] | several | - | Soil802|Soil802.peg.907 | -
MNXR96950_e | H2O [cytosol] + ATP [cytosol] + Cu2+ [cytosol] -> H+ [cytosol] + ADP [cytosol] + Phosphate [cytosol] + Cu2+ [extracellular space] | several | - | Soil802|Soil802.peg.318 or Soil802|Soil802.peg.3294 or Soil802|Soil802.peg.907 | -
MNXR97025_e | H2O [cytosol] + ATP [cytosol] + L-Cysteine [extracellular space] -> H+ [cytosol] + L-Cysteine [cytosol] + ADP [cytosol] + Phosphate [cytosol] | several | - | Soil802|Soil802.peg.1895 and Soil802|Soil802.peg.3700 | -
MNXR97029_e | L-Cysteine [cytosol] -> L-Cysteine [extracellular space] | several | - | Soil802|Soil802.peg.3408 | -
MNXR97032_e | 2 H+ [cytosol] + Menaquinol 8 [cytosol] + 0.5 O2 [cytosol] -> H2O [cytosol] + Menaquinone 8 [cytosol] + 2 H+ [extracellular space] | several | - | Soil802|Soil802.peg.1344 and Soil802|Soil802.peg.1346 and Soil802|Soil802.peg.1347 | -
MNXR101865_e | 4 H+ [cytosol] + NADH [cytosol] + Menaquinone 8 [cytosol] -> Menaquinol 8 [cytosol] + NAD+ [cytosol] + 3 H+ [extracellular space] | several | - | (Soil802|Soil802.peg.1308 and Soil802|Soil802.peg.3883 and Soil802|Soil802.peg.3884 and Soil802|Soil802.peg.3890) or (Soil802|Soil802.peg.3883 and Soil802|Soil802.peg.3886 and Soil802|Soil802.peg.3888 and Soil802|Soil802.peg.3892) or (Soil802|Soil802.peg.3883 and Soil802|Soil802.peg.3886 and Soil802|Soil802.peg.3891 and Soil802|Soil802.peg.3892) or (Soil802|Soil802.peg.3883 and Soil802|Soil802.peg.3886 and Soil802|Soil802.peg.3888 and Soil802|Soil802.peg.3891 and Soil802|Soil802.peg.3892) or (Soil802|Soil802.peg.1308 and Soil802|Soil802.peg.3884 and Soil802|Soil802.peg.3887 and Soil802|Soil802.peg.3889 and Soil802|Soil802.peg.3890 and Soil802|Soil802.peg.3892 and Soil802|Soil802.peg.3927) | -
MNXR101988_e | 2 H+ [cytosol] + Nitrate [cytosol] + Menaquinol 8 [cytosol] -> Nitrite [cytosol] + H2O [cytosol] + Menaquinone 8 [cytosol] + 2 H+ [extracellular space] | several | - | Soil802|Soil802.peg.3741 and Soil802|Soil802.peg.3742 and Soil802|Soil802.peg.3743 and Soil802|Soil802.peg.3744 | -
MNXR95934_e | H2O [cytosol] + ATP [cytosol] + D Arabinose C5H10O5 [extracellular space] -> H+ [cytosol] + D Arabinose C5H10O5 [cytosol] + ADP [cytosol] + Phosphate [cytosol] | several | - | Soil802|Soil802.peg.1659 or Soil802|Soil802.peg.3863 | -
MNXR97149_e | D Arabinose C5H10O5 [cytosol] + H+ [extracellular space] -> H+ [cytosol] + D Arabinose C5H10O5 [extracellular space] | several | - | Soil802|Soil802.peg.1002 or Soil802|Soil802.peg.3126 | -
MNXR99525_e | H2O [cytosol] + ATP [cytosol] + Fe3+ [extracellular space] -> H+ [cytosol] + Fe3+ [cytosol] + ADP [cytosol] + Phosphate [cytosol] | several | - | Soil802|Soil802.peg.3074 | -
export_MNXM196 | Fe3+ [cytosol] -> Fe3+ [extracellular space] | several | - | - | -
MNXR99513_e | H2O [cytosol] + GTP [cytosol] + Fe3+ [extracellular space] -> H+ [cytosol] + Fe3+ [cytosol] + GDP [cytosol] + Phosphate [cytosol] | several | - | Soil802|Soil802.peg.3108 | -
MNXR99522_e | Fe3+ [extracellular space] -> Fe3+ [cytosol] | several | - | Soil802|Soil802.peg.1477 or (Soil802|Soil802.peg.699 and Soil802|Soil802.peg.700 and Soil802|Soil802.peg.701) | -
MNXR99713_e | H+ [extracellular space] + Fumarate [extracellular space] <-> H+ [cytosol] + Fumarate [cytosol] | several | - | Soil802|Soil802.peg.2160 | -
export_MNXM93 | Fumarate [cytosol] -> Fumarate [extracellular space] | several | - | - | -
MNXR100023_e | H2O [cytosol] + ATP [cytosol] + D-Galactose [extracellular space] -> H+ [cytosol] + D-Galactose [cytosol] + ADP [cytosol] + Phosphate [cytosol] | several | - | Soil802|Soil802.peg.2504 or Soil802|Soil802.peg.919 | -
export_MNXM390 | D-Galactose [cytosol] -> D-Galactose [extracellular space] | several | - | - | -
MNXR100299_e | H2O [cytosol] + ATP [cytosol] + L-Glutamate [extracellular space] -> H+ [cytosol] + ADP [cytosol] + L-Glutamate [cytosol] + Phosphate [cytosol] | several | - | (Soil802|Soil802.peg.3063 and Soil802|Soil802.peg.3066) or (Soil802|Soil802.peg.3699 and Soil802|Soil802.peg.3700) | -
export_MNXM89557 | L-Glutamate [cytosol] -> L-Glutamate [extracellular space] | several | - | - | -
MNXR100320_e | H2O [cytosol] + ATP [cytosol] + Glycerol 3-phosphate [extracellular space] -> H+ [cytosol] + Glycerol 3-phosphate [cytosol] + ADP [cytosol] + Phosphate [cytosol] | several | - | Soil802|Soil802.peg.1955 or Soil802|Soil802.peg.2811 or (Soil802|Soil802.peg.1147 and Soil802|Soil802.peg.1618 and Soil802|Soil802.peg.3770 and Soil802|Soil802.peg.920) | -
export_MNXM66 | Glycerol 3-phosphate [cytosol] -> Glycerol 3-phosphate [extracellular space] | several | - | - | -
MNXR100494_e | Hydrogen sulfide [extracellular space] <-> Hydrogen sulfide [cytosol] | several | - | none (spontaneous) | -
export_MNXM89582 | Hydrogen sulfide [cytosol] -> Hydrogen sulfide [extracellular space] | several | - | - | -
MNXR100748_e | H+ [extracellular space] + Hypoxanthine [extracellular space] -> H+ [cytosol] + Hypoxanthine [cytosol] | several | - | Soil802|Soil802.peg.1749 | -
MNXR100749_e | Hypoxanthine [extracellular space] <-> Hypoxanthine [cytosol] | several | - | - | -
export_MNXM213 | Hypoxanthine [cytosol] -> Hypoxanthine [extracellular space] | several | - | - | -
MNXR100803_e | H+ [extracellular space] + L-Idonate [extracellular space] <-> H+ [cytosol] + L-Idonate [cytosol] | several | - | - | -
export_MNXM1565 | L-Idonate [cytosol] -> L-Idonate [extracellular space] | several | - | - | -
MNXR101024_e | H2O [cytosol] + ATP [cytosol] + Lactose [extracellular space] -> H+ [cytosol] + Lactose [cytosol] + ADP [cytosol] + Phosphate [cytosol] | several | - | (Soil802|Soil802.peg.279 and Soil802|Soil802.peg.3781) or (Soil802|Soil802.peg.3779 and Soil802|Soil802.peg.3781 and Soil802|Soil802.peg.921) | -
MNXR101026_e | Lactose [cytosol] + H+ [extracellular space] -> H+ [cytosol] + Lactose [extracellular space] | several | - | Soil802|Soil802.peg.3126 or Soil802|Soil802.peg.915 | -
MNXR101265_e | H2O [cytosol] + ATP [cytosol] + L-Lysine [extracellular space] -> H+ [cytosol] + ADP [cytosol] + L-Lysine [cytosol] + Phosphate [cytosol] | several | - | Soil802|Soil802.peg.3699 | -
MNXR101267_e | L-Lysine [cytosol] + H+ [extracellular space] -> H+ [cytosol] + L-Lysine [extracellular space] | several | - | Soil802|Soil802.peg.1321 | -
MNXR101266_e | H+ [extracellular space] + L-Lysine [extracellular space] -> H+ [cytosol] + L-Lysine [cytosol] | several | - | Soil802|Soil802.peg.3750 | -
MNXR101269_e | L-Lysine [extracellular space] <-> L-Lysine [cytosol] | several | - | Soil802|Soil802.peg.240 | -
MNXR101362_e | H2O [cytosol] + ATP [cytosol] + Maltose [extracellular space] -> H+ [cytosol] + Maltose [cytosol] + ADP [cytosol] + Phosphate [cytosol] | several | - | Soil802|Soil802.peg.245 or Soil802|Soil802.peg.2811 or Soil802|Soil802.peg.919 or (Soil802|Soil802.peg.1955 and Soil802|Soil802.peg.1956) or (Soil802|Soil802.peg.1956 and Soil802|Soil802.peg.919) or (Soil802|Soil802.peg.243 and Soil802|Soil802.peg.244) or (Soil802|Soil802.peg.2524 and Soil802|Soil802.peg.2812) or (Soil802|Soil802.peg.279 and Soil802|Soil802.peg.3803 and Soil802|Soil802.peg.919) | -
export_MNXM165 | Maltose [cytosol] -> Maltose [extracellular space] | several | - | - | -
MNXR138570_e | H2O [cytosol] + ATP [cytosol] + Maltotriose [extracellular space] -> H+ [cytosol] + ADP [cytosol] + Phosphate [cytosol] + Maltotriose [cytosol] | several | - | Soil802|Soil802.peg.245 or Soil802|Soil802.peg.919 or (Soil802|Soil802.peg.1956 and Soil802|Soil802.peg.919) | -
export_MNXM61038 | Maltotriose [cytosol] -> Maltotriose [extracellular space] | several | - | - | -
MNXR138574_e | H+ [extracellular space] + D-Mannose 1-phosphate [extracellular space] <-> H+ [cytosol] + D-Mannose 1-phosphate [cytosol] | several | - | - | -
export_MNXM836 | D-Mannose 1-phosphate [cytosol] -> D-Mannose 1-phosphate [extracellular space] | several | - | - | -
MNXR138586_e | H2O [cytosol] + ATP [cytosol] + Melibiose [extracellular space] -> H+ [cytosol] + ADP [cytosol] + Melibiose [cytosol] + Phosphate [cytosol] | several | - | Soil802|Soil802.peg.919 | -
MNXR138588_e | Melibiose [cytosol] + H+ [extracellular space] -> H+ [cytosol] + Melibiose [extracellular space] | several | - | Soil802|Soil802.peg.3126 or Soil802|Soil802.peg.915 | -
MNXR101505_e | H2O [cytosol] + ATP [cytosol] + Magnesium [extracellular space] -> H+ [cytosol] + Magnesium [cytosol] + ADP [cytosol] + Phosphate [cytosol] | several | - | Soil802|Soil802.peg.3491 | -
MNXR101507_e | Magnesium [cytosol] <-> Magnesium [extracellular space] | several | - | Soil802|Soil802.peg.353 or Soil802|Soil802.peg.540 | -
MNXR101669_e | Mn2+ [cytosol] + H+ [extracellular space] -> H+ [cytosol] + Mn2+ [extracellular space] | several | - | Soil802|Soil802.peg.1850 | -
MNXR101680_e | H2O [cytosol] + ATP [cytosol] + Mn2+ [extracellular space] -> H+ [cytosol] + Mn2+ [cytosol] + ADP [cytosol] + Phosphate [cytosol] | several | - | Soil802|Soil802.peg.3087 or Soil802|Soil802.peg.565 | -
MNXR101681_e | H+ [extracellular space] + Mn2+ [extracellular space] -> H+ [cytosol] + Mn2+ [cytosol] | several | - | Soil802|Soil802.peg.1692 | -
MNXR103092_e | H+ [extracellular space] + Propionate (n-C3:0) [extracellular space] -> H+ [cytosol] + Propionate (n-C3:0) [cytosol] | several | - | Soil802|Soil802.peg.1211 | -
export_MNXM162260 | Propionate (n-C3:0) [cytosol] -> Propionate (n-C3:0) [extracellular space] | several | - | - | -
MNXR103093_e | Propionate (n-C3:0) [extracellular space] + Sodium [extracellular space] -> Propionate (n-C3:0) [cytosol] + Sodium [cytosol] | several | - | Soil802|Soil802.peg.1211 | -
MNXR103210_e | H2O [cytosol] + ATP [cytosol] + L-Proline [extracellular space] -> H+ [cytosol] + L-Proline [cytosol] + ADP [cytosol] + Phosphate [cytosol] | several | - | Soil802|Soil802.peg.969 and Soil802|Soil802.peg.970 and Soil802|Soil802.peg.971 and Soil802|Soil802.peg.972 | -
MNXR103211_e | H+ [extracellular space] + L-Proline [extracellular space] <-> H+ [cytosol] + L-Proline [cytosol] | several | - | Soil802|Soil802.peg.1891 | -
export_MNXM114 | L-Proline [cytosol] -> L-Proline [extracellular space] | several | - | - | -
MNXR104034_e | H2O [cytosol] + ATP [cytosol] + D-Ribose [extracellular space] -> H+ [cytosol] + D-Ribose [cytosol] + ADP [cytosol] + Phosphate [cytosol] | several | - | Soil802|Soil802.peg.2504 or (Soil802|Soil802.peg.1004 and Soil802|Soil802.peg.3939) or (Soil802|Soil802.peg.243 and Soil802|Soil802.peg.244) or (Soil802|Soil802.peg.1004 and Soil802|Soil802.peg.2504 and Soil802|Soil802.peg.3846) or (Soil802|Soil802.peg.146 and Soil802|Soil802.peg.2504 and Soil802|Soil802.peg.3844) or (Soil802|Soil802.peg.2819 and Soil802|Soil802.peg.2820 and Soil802|Soil802.peg.2821 and Soil802|Soil802.peg.2822) | -
MNXR104035_e | H2O [cytosol] + D-Ribose [cytosol] + ATP [cytosol] -> H+ [cytosol] + ADP [cytosol] + Phosphate [cytosol] + D-Ribose [extracellular space] | several | - | Soil802|Soil802.peg.1004 and Soil802|Soil802.peg.2504 and Soil802|Soil802.peg.3846 | -
export_MNXM242 | D-Ribose [cytosol] -> D-Ribose [extracellular space] | several | - | - | -
MNXR104494_e | H2O [cytosol] + ATP [cytosol] + Spermidine [extracellular space] -> H+ [cytosol] + Spermidine [cytosol] + ADP [cytosol] + Phosphate [cytosol] | several | - | Soil802|Soil802.peg.2125 or Soil802|Soil802.peg.2126 or (Soil802|Soil802.peg.2125 and Soil802|Soil802.peg.2126 and Soil802|Soil802.peg.2127 and Soil802|Soil802.peg.2128) | -
MNXR104497_e | Spermidine [cytosol] + H+ [extracellular space] -> H+ [cytosol] + Spermidine [extracellular space] | several | - | - | -
MNXR104622_e | H+ [extracellular space] + Succinate [extracellular space] <-> H+ [cytosol] + Succinate [cytosol] | several | - | Soil802|Soil802.peg.2160 | -
export_MNXM25 | Succinate [cytosol] -> Succinate [extracellular space] | several | - | - | -
MNXR104849_e | H2O [cytosol] + ATP [cytosol] + L-Threonine [extracellular space] -> H+ [cytosol] + L-Threonine [cytosol] + ADP [cytosol] + Phosphate [cytosol] | several | - | (Soil802|Soil802.peg.1250 and Soil802|Soil802.peg.1252 and Soil802|Soil802.peg.633) or (Soil802|Soil802.peg.1253 and Soil802|Soil802.peg.633 and Soil802|Soil802.peg.634) | -
MNXR104851_e | L-Threonine [cytosol] + H+ [extracellular space] -> H+ [cytosol] + L-Threonine [extracellular space] | several | - | Soil802|Soil802.peg.641 | -
MNXR104850_e | H+ [extracellular space] + L-Threonine [extracellular space] <-> H+ [cytosol] + L-Threonine [cytosol] | several | - | Soil802|Soil802.peg.1624 | -
MNXR138881_e | H2O [cytosol] + ATP [cytosol] + Trehalose [extracellular space] -> H+ [cytosol] + ADP [cytosol] + Phosphate [cytosol] + Trehalose [cytosol] | several | - | (Soil802|Soil802.peg.1956 and Soil802|Soil802.peg.919) or (Soil802|Soil802.peg.243 and Soil802|Soil802.peg.244) | -
export_MNXM87661 | Trehalose [cytosol] -> Trehalose [extracellular space] | several | - | - | -
MNXR105148_e | H+ [extracellular space] + Uracil [extracellular space] -> H+ [cytosol] + Uracil [cytosol] | several | - | Soil802|Soil802.peg.2546 | -
export_MNXM158 | Uracil [cytosol] -> Uracil [extracellular space] | several | - | - | -
MNXR97475_c | H2O [cytosol] + ATP [cytosol] + L alanylglycine [extracellular space] -> H+ [cytosol] + L alanylglycine [cytosol] + ADP [cytosol] + Phosphate [cytosol] | several | - | Soil802|Soil802.peg.457 or Soil802|Soil802.peg.1875 or Soil802|Soil802.peg.3037 or Soil802|Soil802.peg.659 or Soil802|Soil802.peg.3532 or Soil802|Soil802.peg.658 or Soil802|Soil802.peg.1874 or Soil802|Soil802.peg.3036 or Soil802|Soil802.peg.3531 or Soil802|Soil802.peg.3033 or Soil802|Soil802.peg.3528 or Soil802|Soil802.peg.657 or Soil802|Soil802.peg.1871 or Soil802|Soil802.peg.2750 | -
export_MNXM15783 | L alanylglycine [cytosol] -> L alanylglycine [extracellular space] | several | - | - | -
MNXR97474_c | H2O [cytosol] + ATP [cytosol] + ala L glu L [extracellular space] -> H+ [cytosol] + ADP [cytosol] + ala L glu L [cytosol] + Phosphate [cytosol] | several | - | Soil802|Soil802.peg.457 or Soil802|Soil802.peg.1875 or Soil802|Soil802.peg.659 or Soil802|Soil802.peg.3037 or Soil802|Soil802.peg.3532 or Soil802|Soil802.peg.658 or Soil802|Soil802.peg.1874 or Soil802|Soil802.peg.3036 or Soil802|Soil802.peg.3531 or Soil802|Soil802.peg.3033 or Soil802|Soil802.peg.3528 or Soil802|Soil802.peg.657 or Soil802|Soil802.peg.2750 or Soil802|Soil802.peg.1871 | -
export_MNXM8263 | ala L glu L [cytosol] -> ala L glu L [extracellular space] | several | - | - | -
MNXR142139_c | H2O [cytosol] + ATP [cytosol] + Amylotriose [extracellular space] -> H+ [cytosol] + ADP [cytosol] + Phosphate [cytosol] + Amylotriose [cytosol] | several | - | Soil802|Soil802.peg.3803 or (Soil802|Soil802.peg.244 and Soil802|Soil802.peg.1956) or (Soil802|Soil802.peg.243 and Soil802|Soil802.peg.245) | -
export_MNXM722790 | Amylotriose [cytosol] -> Amylotriose [extracellular space] | several | - | - | -

Subsystem: Transport